SRR9222212.asm1 (Gibbons-Lab/2021_microbiome_course_data): Nucleotides
Organism: an organism or community that the file does not name
4 reactions and 2 genes.
The model file names no subsystems; reactions are grouped by the subsystem or pathway that their identifiers have in BiGG, VMH, KEGG or MetaCyc, so a group may be only a fragment of its pathway.

reaction | equation | compartment | EC | gene rule | PMID
ADKd: Adenylate kinase (d form) | DAMP + DATP <=> 2 DADP | cytosol | - | k141_258_36 | -
CPK1: Adenylate kinase | CMP + CTP <=> 2 CDP | cytosol | - | k141_258_36 | -
CYTK2_1: Adenylate kinase | CTP + DCMP <=> CDP + DCDP | cytosol | - | k141_258_36 | -
NDP8: Nucleoside-diphosphatase (dUDP) | DUDP + H2O => DUMP + H+ + Phosphate | cytosol | 3.6.1.23 | k141_102_36 | -

Genes: k141_258_36, k141_102_36